One subsystem of AGORA2 Yersinia enterocolitica subsp palearctica 647 5307, a genome-scale metabolic model of Yersinia enterocolitica subsp palearctica 647 5307, version 2.01: 6 reactions and 11 genes.

- 4-Hydroxybenzaldehyde (iJN746) + H2O + NADP+ → 4-hydroxybenzoate + 2 H+ + NADPH in the cytosol. 4 Hydroxybenzaldehyde NADP oxidoreductase, encoded by WP_005157070.1.
- 4-hydroxybenzoate + H+ ⇌ CO2 + Phenol in the cytosol. 4 hydroxybenzoate carboxy lyase phenol forming, encoded by WP_005156446.1 or YEPA_RS07770.
- 4-nitrophenyl phosphate(2-) + H2O → H+ + phosphate + 4-Hydroxynitrobenzene, p-Nitrophenol in the cytosol. 4-Nitrophenyl phosphate phosphohydrolase (EC 3.1.3.1, 3.1.3.2, 3.1.3.41), encoded by (WP_005160894.1 or YEPA_RS11830 or YEPA_RS03345) or WP_005161096.1.
- anthranilate + ATP ⇌ N-Adenylylanthranilate + Diphosphate in the cytosol. ATP:anthranilate N-adenylyltransferase, encoded by YEPA_RS10085.
- Benzamide + H2O → benzoate + Ammonium in the cytosol. Acylamide aminohydrolase (EC 3.5.1.4), encoded by YEPA_RS17690 or YEPA_RS17335.
- Dihydrophloroglucinol + H2O ⇌ 3-Hydroxy-5-oxohexanoate + H+ in the cytosol. Dihydrophloroglucinol hydrolase, encoded by YEPA_RS14575.

Subsystem: Aminobenzoate degradation